AGORA2 Lactobacillus helveticus R0052: CoA synthesis
Organism: Lactobacillus helveticus R0052
9 reactions and 7 genes.
Reactions are grouped by the subsystem they have in other AGORA2 strains.

1. 2 dehydropantoate formaldehyde lyase 3 methyl 2 oxobutanoate forming
   2-Dehydropantoate <-> 3-methyl-2-oxobutanoate + formaldehyde  (cytoplasm)
   Genes: R0052_RS03065

2. acyl-carrier protein synthase, EC 2.7.8.7
   apoprotein + CoA -> acyl carrier protein + H+ + adenosine 3,5-bismonophosphate(4-)  (cytoplasm)
   Genes: R0052_RS01295

3. Pantothenate Kinase, EC 2.7.1.33
   ATP + (R)-Pantothenate -> D-4-Phosphopantothenate + ADP + H+  (cytoplasm)
   Genes: 880633.7.410_7.peg

4. Phosphopantothenate-Cysteine Ligase, EC 6.3.2.-, 6.3.2.5
   D-4-Phosphopantothenate + ATP + L-cysteine -> N-((R)-4-Phosphopantothenoyl)-L-cysteine + AMP + H+ + Diphosphate  (cytoplasm)
   Genes: R0052_RS06165

5. Phosphopantothenoylcysteine Decarboxylase, EC 4.1.1.36
   N-((R)-4-Phosphopantothenoyl)-L-cysteine + H+ -> CO2 + Pantetheine 4-phosphate  (cytoplasm)
   Genes: 880633.7.1000.peg

6. Phosphopantetheine Adenylyltransferase (Ec 2.7.7.3)
   ATP + H+ + Pantetheine 4-phosphate -> Dephospho-CoA + Diphosphate  (cytoplasm)
   Genes: 880633.7.879_15.peg

7. Dephospho Coenzyme A Kinase, EC 2.7.1.24
   ATP + Dephospho-CoA -> ADP + CoA + H+  (cytoplasm)
   Genes: 880633.7.1726_12.peg

8. ATP:Pantothenate 4-Phosphotransferase, EC 2.7.1.33
   ATP + pantetheine <-> ADP + H+ + Pantetheine 4-phosphate  (cytoplasm)
   Genes: 880633.7.410_7.peg

9. (R)-4-Phosphopantothenate:L-Cysteine Ligase Ec:6.3.2.5
   D-4-Phosphopantothenate + CTP + L-cysteine -> N-((R)-4-Phosphopantothenoyl)-L-cysteine + CMP + H+ + Diphosphate  (cytoplasm)
   Genes: 880633.7.1000.peg

Genes: R0052_RS03065, R0052_RS01295, 880633.7.1726_12.peg, 880633.7.410_7.peg, 880633.7.1000.peg, R0052_RS06165, 880633.7.879_15.peg